Fluorobenzoate degradation in Ruthenibacterium lactatiformans
Subsystem of 1550024.413 (emmamglass/ProbioticsAndWomensHealth), a genome-scale metabolic model of Ruthenibacterium lactatiformans. It holds 3 reactions and 3 genes.
The model file names no subsystems; reactions are grouped by the subsystem or pathway that their identifiers have in BiGG, VMH, KEGG or MetaCyc, so a group may be only a fragment of its pathway.
The model names genes by KEGG entries, such as lgl:AO203_08880. These are probably homologs, not this organism's own genes.

1. 5-fluoromuconolactone lactonohydrolase (rxn07908_c), EC 3.1.1.45
   5-Fluoromuconolactone + H2O ⇌ F- + 2 H+ + Maleylacetate  (cytosol)
   Genes: lgl:AO203_08880

2. 4-fluoromuconolactone lactonohydrolase (rxn07909_c), EC 3.1.1.45
   4-Fluoromuconolactone + H2O ⇌ 2 H+ + F- + Maleylacetate  (cytosol)
   Genes: lgl:AO203_08880

3. 4-fluoromuconolactone lyase (decyclizing) (rxn07904_c), EC 5.5.1.1
   4-Fluoromuconolactone → 3-Fluoro-cis,cis-muconate + H+  (cytosol)
   Genes: psuu:Psuf_018500 or cmq:B840_09730